One subsystem of Gut microbiome atlas model msp_0578, a genome-scale metabolic model of [Clostridium] sp. CAG:269 (metagenomic species pangenome msp_0578): 6 reactions.
The model file names no subsystems; reactions are grouped by the subsystem or pathway that their identifiers have in BiGG, VMH, KEGG or MetaCyc, so a group may be only a fragment of its pathway.

- NAD + L-Malate <-> NADH + CO2 + Pyruvate in the cytosol. (S)-Malate:NADP+ oxidoreductase(oxaloacetate-decarboxylating) (EC 1.1.1.38, 1.1.1.39, 1.1.1.40, 4.1.1.3), no gene assigned.
- CoA + Pyruvate -> Acetyl-CoA + Formate in the cytosol. Acetyl-CoA:formate C-acetyltransferase (EC 2.3.1.54), no gene assigned.
- NADP + L-Malate <-> NADPH + CO2 + Pyruvate in the cytosol. (S)-Malate:NADP+ oxidoreductase(oxaloacetate-decarboxylating) (EC 1.1.1.38, 1.1.1.39, 1.1.1.40, 4.1.1.3), no gene assigned.
- Oxaloacetate + H+ -> CO2 + Pyruvate in the cytosol. Oxaloacetate carboxy-lyase (EC 4.1.1.3), no gene assigned.
- H2O + (R)-S-Lactoylglutathione -> GSH + H+ + D-Lactate in the cytosol. S-(2-Hydroxyacyl)glutathione hydrolase (EC 3.1.2.6), no gene assigned.
- Phosphoenolpyruvate + NDP -> Pyruvate + NTP in the cytosol. NTP:pyruvate O2-phosphotransferase (EC 2.7.1.40), no gene assigned.

Subsystem: Pyruvate metabolism